# Galactose metabolism - Borrelia afzelii (Maryland)
KEGG pathway bafz00052
Organism: Borrelia afzelii (Maryland) (Prokaryotes > Bacteria > Spirochaetota > Borreliella)
Projected from a reference pathway through KEGG orthologs, so not all of it need apply to this organism.
Class: Metabolism > Carbohydrate metabolism

Reactions:
- D-Tagatose 6-phosphate <=> D-Tagatose 1,6-bisphosphate. D-Tagatose 6-phosphate + ATP <=> D-Tagatose 1,6-bisphosphate + ADP (R03236, EC 2.7.1.11). Catalysed by 6-phosphofructokinase 1: pfk6 (BafPKo_0751).
- D-Tagatose 6-phosphate <=> D-Tagatose 1,6-bisphosphate. CTP + D-Tagatose 6-phosphate <=> CDP + D-Tagatose 1,6-bisphosphate (R03237, EC 2.7.1.11). Catalysed by 6-phosphofructokinase 1: pfk6.
- D-Tagatose 6-phosphate <=> D-Tagatose 1,6-bisphosphate. UTP + D-Tagatose 6-phosphate <=> UDP + D-Tagatose 1,6-bisphosphate (R03238, EC 2.7.1.11). Catalysed by 6-phosphofructokinase 1: pfk6.
- D-Tagatose 6-phosphate <=> D-Tagatose 1,6-bisphosphate. ITP + D-Tagatose 6-phosphate <=> IDP + D-Tagatose 1,6-bisphosphate (R03239, EC 2.7.1.11). Catalysed by 6-phosphofructokinase 1: pfk6.
- D-Glucose 1-phosphate <=> UDP-glucose. UTP + D-Glucose 1-phosphate <=> Diphosphate + UDP-glucose (R00289, EC 2.7.7.9). Catalysed by UTP--glucose-1-phosphate uridylyltransferase: gtaB (BafPKo_0206), BafPKo_0003.
- D-Glucose 1-phosphate <=> alpha-D-Glucose 6-phosphate (R00959, EC 5.4.2.2). Catalysed by phosphoglucomutase: BafPKo_0004.
